Pathway: Metabolic pathways - Enterobacter cloacae ECNIH4 (part 7 of 10)
KEGG pathway ecln01100
Organism: Enterobacter cloacae ECNIH4 (Prokaryotes > Bacteria > Enterobacteria > Enterobacter)
Derived from the reference map by orthology, which does not show that the pathway is active here.

## Further reactions
- Retinol <=> Retinal. Retinol + NAD+ <=> Retinal + NADH + H+ (R02124, EC 1.1.1.1). Catalysed by alcohol dehydrogenase: ECNIH4_16820; S-(hydroxymethyl)glutathione dehydrogenase / alcohol dehydrogenase: ECNIH4_03855, ECNIH4_12025; alcohol dehydrogenase, propanol-preferring: adhP (ECNIH4_11370).
- CoA <=> Acyl-carrier protein. CoA + Apo-[acyl-carrier protein] <=> Adenosine 3',5'-bisphosphate + Acyl-carrier protein (R01625, EC 2.7.8.7, 2.7.8.-). Catalysed by holo-[acyl-carrier protein] synthase: acpS (ECNIH4_06075); enterobactin synthetase component D / holo-[acyl-carrier protein] synthase: ECNIH4_16660; 4'-phosphopantetheinyl transferase: ECNIH4_01715.
- Acyl-carrier protein <=> Pantetheine 4'-phosphate. Acyl-carrier protein + H2O <=> Pantetheine 4'-phosphate + Apo-[acyl-carrier protein] (R01623, EC 3.1.4.14). Catalysed by acyl carrier protein phosphodiesterase: ECNIH4_17745.
- Pantetheine 4'-phosphate <=> Dephospho-CoA. Dephospho-CoA + H2O <=> Pantetheine 4'-phosphate + AMP (R03036, EC 3.6.1.9). Catalysed by nucleoside triphosphate diphosphatase: mazG (ECNIH4_04870).
- Acetoacetyl-CoA <=> Acetoacetate. Succinyl-CoA + Acetoacetate <=> Succinate + Acetoacetyl-CoA (R00410, EC 2.8.3.5). Catalysed by 3-oxoacid CoA-transferase subunit A: ECNIH4_13430; 3-oxoacid CoA-transferase subunit B: ECNIH4_13435.
- Acetoacetyl-CoA <=> (S)-3-Hydroxybutanoyl-CoA. (S)-3-Hydroxybutanoyl-CoA + NADP+ <=> Acetoacetyl-CoA + NADPH + H+ (R01976, EC 1.1.1.157). Catalysed by 3-hydroxybutyryl-CoA dehydrogenase: ECNIH4_12385.
- (S)-3-Hydroxybutanoyl-CoA <=> (R)-3-Hydroxybutanoyl-CoA (R03276, EC 5.1.2.3). Catalysed by 3-hydroxyacyl-CoA dehydrogenase / enoyl-CoA hydratase / 3-hydroxybutyryl-CoA epimerase: fadJ; 3-hydroxyacyl-CoA dehydrogenase / enoyl-CoA hydratase / 3-hydroxybutyryl-CoA epimerase / enoyl-CoA isomerase: fadB.
- 3-Oxopropanoate <=> beta-Alanine. beta-Alanine + 2-Oxoglutarate <=> 3-Oxopropanoate + L-Glutamate (R00908, EC 2.6.1.19). Catalysed by 4-aminobutyrate aminotransferase: ECNIH4_12725, ECNIH4_21435; 4-aminobutyrate aminotransferase / (S)-3-amino-2-methylpropionate transaminase / 5-aminovalerate transaminase: ECNIH4_08290.
- Propanoyl-CoA <=> Propanoyl phosphate. Propanoyl-CoA + Orthophosphate <=> Propanoyl phosphate + CoA (R00921, EC 2.3.1.8). Catalysed by phosphate acetyltransferase: ECNIH4_07125.
- Propanoyl-CoA <=> 2-Methylacetoacetyl-CoA. Propanoyl-CoA + Acetyl-CoA <=> CoA + 2-Methylacetoacetyl-CoA (R00927, EC 2.3.1.16). Catalysed by acetyl-CoA acyltransferase: fadI, fadA.
- 2,5-Dichloro-4-oxohex-2-enedioate <=> 2,5-Dichloro-carboxymethylenebut-2-en-4-olide. 2,5-Dichloro-carboxymethylenebut-2-en-4-olide + H2O <=> 2,5-Dichloro-4-oxohex-2-enedioate (R06835, EC 3.1.1.45). Catalysed by carboxymethylenebutenolidase: ECNIH4_21740.
- Fumarate <=> L-Aspartate. L-Aspartate <=> Fumarate + Ammonia (R00490, EC 4.3.1.1). Catalysed by aspartate ammonia-lyase: aspA (ECNIH4_20955).
- L-Glutamate <=> L-Glutamine. L-Glutamine + H2O <=> L-Glutamate + Ammonia (R00256, EC 3.5.1.2, 6.3.5.5). Catalysed by glutaminase: ECNIH4_11725; carbamoyl-phosphate synthase large subunit: carB; carbamoyl-phosphate synthase small subunit: ECNIH4_19395.
- 2-Oxoglutaramate <=> 2-Oxoglutarate. 2-Oxoglutaramate + H2O <=> 2-Oxoglutarate + Ammonia (R00269, EC 3.5.1.3). Catalysed by omega-amidase: ECNIH4_18415.
- L-Glutamate <=> D-Glutamate (R00260, EC 5.1.1.3). Catalysed by glutamate racemase: ECNIH4_22100.
- 2-Oxoglutarate <=> L-Glutamate. 2 L-Glutamate + NADP+ <=> L-Glutamine + 2-Oxoglutarate + NADPH + H+ (R00114, EC 1.4.1.13). Catalysed by glutamate synthase (NADPH) large chain: gltB; glutamate synthase (NADPH) small chain: ECNIH4_02805.
- L-Glutamate <=> (S)-1-Pyrroline-5-carboxylate. (S)-1-Pyrroline-5-carboxylate + NAD+ + 2 H2O <=> L-Glutamate + NADH + H+ (R00707, EC 1.2.1.88). Catalysed by RHH-type transcriptional regulator, proline utilization regulon repressor / proline dehydrogenase / delta 1-pyrroline-5-carboxylate dehydrogenase: putA.
- 2-Hydroxy-3-oxopropanoate <=> 2-Dehydro-3-deoxy-D-glucarate. 2-Hydroxy-3-oxopropanoate + Pyruvate <=> 2-Dehydro-3-deoxy-D-glucarate (R03277, EC 4.1.2.20). Catalysed by 2-dehydro-3-deoxyglucarate aldolase: ECNIH4_03255.
- Glyoxylate <=> Glycolate. Glycolate + NADP+ <=> Glyoxylate + NADPH + H+ (R00465, EC 1.1.1.79). Catalysed by glyoxylate/hydroxypyruvate/2-ketogluconate reductase: ECNIH4_01045; glyoxylate/hydroxypyruvate reductase: ghrA.
- (4R)-4-Hydroxy-2-oxoglutarate <=> L-erythro-4-Hydroxyglutamate. L-erythro-4-Hydroxyglutamate + 2-Oxoglutarate <=> (4R)-4-Hydroxy-2-oxoglutarate + L-Glutamate (R05052, EC 2.6.1.1). Catalysed by aspartate aminotransferase: ECNIH4_14915.
- L-erythro-4-Hydroxyglutamate <=> L-1-Pyrroline-3-hydroxy-5-carboxylate. L-1-Pyrroline-3-hydroxy-5-carboxylate + NAD+ + 2 H2O <=> L-erythro-4-Hydroxyglutamate + NADH + H+ (R04444, EC 1.2.1.88). Catalysed by RHH-type transcriptional regulator, proline utilization regulon repressor / proline dehydrogenase / delta 1-pyrroline-5-carboxylate dehydrogenase: putA.
- L-erythro-4-Hydroxyglutamate <=> L-1-Pyrroline-3-hydroxy-5-carboxylate. L-1-Pyrroline-3-hydroxy-5-carboxylate + NADP+ + 2 H2O <=> L-erythro-4-Hydroxyglutamate + NADPH + H+ (R04445, EC 1.2.1.88). Catalysed by RHH-type transcriptional regulator, proline utilization regulon repressor / proline dehydrogenase / delta 1-pyrroline-5-carboxylate dehydrogenase: putA.
- L-erythro-4-Hydroxyglutamate <=> L-4-Hydroxyglutamate semialdehyde. L-erythro-4-Hydroxyglutamate + NADH + H+ <=> L-4-Hydroxyglutamate semialdehyde + NAD+ + H2O (R05051, EC 1.2.1.88). Catalysed by RHH-type transcriptional regulator, proline utilization regulon repressor / proline dehydrogenase / delta 1-pyrroline-5-carboxylate dehydrogenase: putA.
- Pyridoxine <=> Pyridoxine phosphate. ATP + Pyridoxine <=> ADP + Pyridoxine phosphate (R01909, EC 2.7.1.35). Catalysed by pyridoxine kinase: pdxK (ECNIH4_06670), ECNIH4_13015.
- Glycine <=> L-2-Amino-3-oxobutanoic acid. Acetyl-CoA + Glycine <=> CoA + L-2-Amino-3-oxobutanoic acid (R00371, EC 2.3.1.29). Catalysed by glycine C-acetyltransferase: ECNIH4_00795.
- Glycine <=> L-Threonine. L-Threonine <=> Glycine + Acetaldehyde (R00751, EC 4.1.2.48). Catalysed by threonine aldolase: ECNIH4_15230.
- L-Threonine <=> L-2-Amino-3-oxobutanoic acid. L-Threonine + NAD+ <=> L-2-Amino-3-oxobutanoic acid + NADH + H+ (R01465, EC 1.1.1.103). Catalysed by threonine 3-dehydrogenase: tdh (ECNIH4_00800).
- Ammonia <=> Hydroxylamine. Ammonia + NAD+ + H2O <=> Hydroxylamine + NADH + H+ (R00143, EC 1.7.99.1). Catalysed by hydroxylamine reductase: ECNIH4_15210.
- Ammonia <=> Carbamoyl phosphate. ATP + Ammonia + HCO3- <=> ADP + Carbamoyl phosphate + H2O (R00150, EC 2.7.2.2). Catalysed by carbamate kinase: ECNIH4_05445, ECNIH4_20280.
- Carbamoyl phosphate + Oxamate <=> Oxalureate. Carbamoyl phosphate + Oxamate <=> Orthophosphate + Oxalureate (R02937, EC 2.1.3.5). Catalysed by oxamate carbamoyltransferase: ECNIH4_14600.
- Pyruvate <=> (S)-Lactate. (S)-Lactate + 2 Ferricytochrome c <=> Pyruvate + 2 Ferrocytochrome c + 2 H+ (R00196, EC 1.1.2.3). Catalysed by L-lactate dehydrogenase (cytochrome): lldD (ECNIH4_00865).
- Acetate <=> Acetyl adenylate. ATP + Acetate <=> Diphosphate + Acetyl adenylate (R00316, EC 6.2.1.1). Catalysed by acetyl-CoA synthetase: ECNIH4_21165.
- Acetyl adenylate <=> Acetyl-CoA. Acetyl adenylate + CoA <=> AMP + Acetyl-CoA (R00236, EC 6.2.1.1). Catalysed by acetyl-CoA synthetase: ECNIH4_21165.
- Acetaldehyde <=> Acetate. Acetaldehyde + NAD+ + H2O <=> Acetate + NADH + H+ (R00710, EC 1.2.1.3). Catalysed by aldehyde dehydrogenase (NAD+): ECNIH4_19990.
- Acetaldehyde <=> Acetate. Acetaldehyde + NADP+ + H2O <=> Acetate + NADPH + H+ (R00711, EC 1.2.1.-). Catalysed by aldehyde dehydrogenase: ECNIH4_00925.
- Methylphosphonate <=> alpha-D-Ribose 1-methylphosphonate 5-triphosphate. ATP + Methylphosphonate <=> alpha-D-Ribose 1-methylphosphonate 5-triphosphate + Adenine (R10185, EC 2.7.8.37). Catalysed by alpha-D-ribose 1-methylphosphonate 5-triphosphate synthase subunit PhnL: ECNIH4_21085; alpha-D-ribose 1-methylphosphonate 5-triphosphate synthase subunit PhnI: ECNIH4_21070; alpha-D-ribose 1-methylphosphonate 5-triphosphate synthase subunit PhnH: phnH (ECNIH4_21065); alpha-D-ribose 1-methylphosphonate 5-triphosphate synthase subunit PhnG: ECNIH4_21060.
- alpha-D-Ribose 1-methylphosphonate 5-triphosphate <=> alpha-D-Ribose 1-methylphosphonate 5-phosphate. alpha-D-Ribose 1-methylphosphonate 5-triphosphate + H2O <=> alpha-D-Ribose 1-methylphosphonate 5-phosphate + Diphosphate (R10186, EC 3.6.1.63). Catalysed by alpha-D-ribose 1-methylphosphonate 5-triphosphate diphosphatase: ECNIH4_21090.
- alpha-D-Ribose 1-methylphosphonate 5-phosphate <=> alpha-D-Ribose 1,2-cyclic phosphate 5-phosphate. alpha-D-Ribose 1-methylphosphonate 5-phosphate + S-Adenosyl-L-methionine + Reduced acceptor <=> alpha-D-Ribose 1,2-cyclic phosphate 5-phosphate + Methane + L-Methionine + 5'-Deoxyadenosine + Acceptor (R10204, EC 4.7.1.1). Catalysed by alpha-D-ribose 1-methylphosphonate 5-phosphate C-P lyase: ECNIH4_21075.
- alpha-D-Ribose 1,2-cyclic phosphate 5-phosphate <=> D-Ribose 1,5-bisphosphate. alpha-D-Ribose 1,2-cyclic phosphate 5-phosphate + H2O <=> D-Ribose 1,5-bisphosphate (R10205, EC 3.1.4.55). Catalysed by phosphoribosyl 1,2-cyclic phosphate phosphodiesterase: phnP (ECNIH4_21105).
- D-Ribose 1,5-bisphosphate <=> 5-Phospho-alpha-D-ribose 1-diphosphate. D-Ribose 1,5-bisphosphate + ATP <=> 5-Phospho-alpha-D-ribose 1-diphosphate + ADP (R06836, EC 2.7.4.23). Catalysed by ribose 1,5-bisphosphokinase: ECNIH4_21095.
- Acetyl phosphate <=> Acetate. Acetyl phosphate + H2O <=> Acetate + Orthophosphate (R00317, EC 3.6.1.7). Catalysed by acylphosphatase: ECNIH4_14740.
- Pyruvate <=> Acetyl-CoA. Acetyl-CoA + Formate <=> CoA + Pyruvate (R00212, EC 2.3.1.54). Catalysed by formate C-acetyltransferase: ECNIH4_03285, ECNIH4_15035.
- Pyruvate <=> (R)-Lactate. (R)-Lactate + NAD+ <=> Pyruvate + NADH + H+ (R00704, EC 1.1.1.28). Catalysed by D-lactate dehydrogenase (quinone): ECNIH4_07695; D-lactate dehydrogenase: ECNIH4_12470.
- Pyruvate <=> L-Cysteine. L-Cysteine + H2O <=> Hydrogen sulfide + Pyruvate + Ammonia (R00782, EC 4.4.1.1, 4.4.1.13). Catalysed by cystathionine gamma-lyase: ECNIH4_13230; cysteine-S-conjugate beta-lyase: ECNIH4_03925; cysteine-S-conjugate beta-lyase: ECNIH4_03195, ECNIH4_12940.
- L-Cystine <=> Thiocysteine. L-Cystine + H2O <=> Pyruvate + Ammonia + Thiocysteine (R02408, EC 4.4.1.1, 4.4.1.13). Catalysed by cystathionine gamma-lyase: ECNIH4_13230; cysteine-S-conjugate beta-lyase: ECNIH4_03925; cysteine-S-conjugate beta-lyase: ECNIH4_03195, ECNIH4_12940.
- L-Cysteate <=> 3-Sulfopyruvate. L-Cysteate + 2-Oxoglutarate <=> 3-Sulfopyruvate + L-Glutamate (R02433, EC 2.6.1.1). Catalysed by aspartate aminotransferase: ECNIH4_14915.
- D-Alanine <=> D-Alanyl-D-alanine. ATP + 2 D-Alanine <=> ADP + Orthophosphate + D-Alanyl-D-alanine (R01150, EC 6.3.2.4). Catalysed by D-alanine-D-alanine ligase: ECNIH4_17865, ddl (ECNIH4_19130).
- D-Alanine <=> O-D-Alanyl-poly(ribitol phosphate). ATP + D-Alanine + Poly(ribitol phosphate) <=> AMP + Diphosphate + O-D-Alanyl-poly(ribitol phosphate) (R02718, EC 6.1.1.13). Catalysed by D-alanine--poly(phosphoribitol) ligase subunit 1: ECNIH4_14700; D-alanine--poly(phosphoribitol) ligase subunit 2: ECNIH4_14705.
- Pyruvate <=> Mercaptopyruvate. Mercaptopyruvate + Thioredoxin <=> Hydrogen sulfide + Pyruvate + Thioredoxin disulfide (R03105, EC 2.8.1.2). Catalysed by thiosulfate/3-mercaptopyruvate sulfurtransferase: sseA (ECNIH4_06240).
- L-Cysteine <=> D-Cysteine (R00903, EC 5.1.1.10). Catalysed by amino-acid racemase: ECNIH4_04610.
- D-Cysteine <=> Pyruvate. D-Cysteine + H2O <=> Hydrogen sulfide + Ammonia + Pyruvate (R01874, EC 4.4.1.15). Catalysed by D-cysteine desulfhydrase: ECNIH4_08595.
- Pyruvate <=> Acetate. Pyruvate + Ubiquinone + H2O <=> Acetate + Ubiquinol + CO2 (R03145, EC 1.2.5.1). Catalysed by pyruvate dehydrogenase (quinone): ECNIH4_15225.
- 3-Sulfinylpyruvate <=> 3-Sulfino-L-alanine. 3-Sulfino-L-alanine + 2-Oxoglutarate <=> 3-Sulfinylpyruvate + L-Glutamate (R02619, EC 2.6.1.1). Catalysed by aspartate aminotransferase: ECNIH4_14915.
- L-Cysteine + [Enzyme]-cysteine <=> [Enzyme]-S-sulfanylcysteine. [Enzyme]-cysteine + L-Cysteine <=> [Enzyme]-S-sulfanylcysteine + L-Alanine (R07460, EC 2.8.1.7). Catalysed by cysteine desulfurase: ECNIH4_06190.
- Pyruvate <=> (R)-Lactate. (R)-Lactate + Quinone <=> Pyruvate + Hydroquinone (R11591, EC 1.1.5.12). Catalysed by D-lactate dehydrogenase (quinone): ECNIH4_07695.
- Mercaptopyruvate <=> L-Cysteine. L-Cysteine + 2-Oxoglutarate <=> Mercaptopyruvate + Glutamate (R00896, EC 2.6.1.1). Catalysed by aspartate aminotransferase: ECNIH4_14915.
- Methylglyoxal <=> Hydroxyacetone. Methylglyoxal + NADPH + H+ <=> Hydroxyacetone + NADP+ (R02528, EC 1.1.1.-). Catalysed by NADP-dependent alcohol dehydrogenase: ECNIH4_03910.
- Phosphoenolpyruvate <=> Pyruvate. Nucleoside triphosphate + Pyruvate <=> NDP + Phosphoenolpyruvate (R02320, EC 2.7.1.40). Catalysed by pyruvate kinase: ECNIH4_09305, ECNIH4_13235.
- Oxaloacetate <=> L-Aspartate. L-Aspartate + H2O + Oxygen <=> Oxaloacetate + Ammonia + Hydrogen peroxide (R00357, EC 1.4.3.16). Catalysed by L-aspartate oxidase: ECNIH4_06020.
- 2-Oxoglutarate <=> Succinyl-CoA. 2-Oxoglutarate + CoA + NAD+ <=> Succinyl-CoA + CO2 + NADH + H+ (R08549, EC 1.2.1.105). Catalysed by 2-oxoglutarate dehydrogenase E1 component: ECNIH4_16065; dihydrolipoyl dehydrogenase: ECNIH4_19005; 2-oxoglutarate dehydrogenase E2 component (dihydrolipoamide succinyltransferase): ECNIH4_16060.
- D-Glutamate <=> D-Glutamine. D-Glutamine + H2O <=> D-Glutamate + Ammonia (R01579, EC 3.5.1.2). Catalysed by glutaminase: ECNIH4_11725.
- L-Glutamine <=> D-Glutamine (R00579, EC 5.1.1.10). Catalysed by amino-acid racemase: ECNIH4_04610.
- Succinate semialdehyde <=> 2,4-Dihydroxyhept-2-enedioate. Succinate semialdehyde + Pyruvate <=> 2,4-Dihydroxyhept-2-enedioate (R01647, EC 4.1.2.52). Catalysed by 4-hydroxy-2-oxoheptanedioate aldolase: ECNIH4_19885.
- 4-Hydroxybutanoic acid <=> Succinate semialdehyde. 4-Hydroxybutanoic acid + NAD+ <=> Succinate semialdehyde + NADH + H+ (R01644, EC 1.1.1.61). Catalysed by 4-hydroxybutyrate dehydrogenase / sulfolactaldehyde 3-reductase: ECNIH4_22495.
- 2-Methylprop-2-enoyl-CoA <=> (S)-3-Hydroxyisobutyryl-CoA. 2-Methylprop-2-enoyl-CoA + H2O <=> (S)-3-Hydroxyisobutyryl-CoA (R04224, EC 4.2.1.17). Catalysed by enoyl-CoA hydratase: ECNIH4_12395; 3-hydroxyacyl-CoA dehydrogenase / enoyl-CoA hydratase / 3-hydroxybutyryl-CoA epimerase: fadJ; 3-hydroxyacyl-CoA dehydrogenase / enoyl-CoA hydratase / 3-hydroxybutyryl-CoA epimerase / enoyl-CoA isomerase: fadB.
- (S)-Methylmalonate semialdehyde <=> Propanoyl-CoA. (S)-Methylmalonate semialdehyde + CoA + NAD+ <=> Propanoyl-CoA + CO2 + NADH + H+ (R00935, EC 1.2.1.27). Catalysed by malonate-semialdehyde dehydrogenase (acetylating) / methylmalonate-semialdehyde dehydrogenase: ECNIH4_06370.
- (S)-Methylmalonate semialdehyde <=> Methylmalonate. (S)-Methylmalonate semialdehyde + NAD+ + H2O <=> Methylmalonate + NADH + H+ (R03869, EC 1.2.1.3). Catalysed by aldehyde dehydrogenase (NAD+): ECNIH4_19990.
- (S)-Methylmalonate semialdehyde <=> L-3-Aminoisobutanoate. L-3-Aminoisobutanoate + 2-Oxoglutarate <=> (S)-Methylmalonate semialdehyde + L-Glutamate (R04188, EC 2.6.1.22). Catalysed by 4-aminobutyrate aminotransferase / (S)-3-amino-2-methylpropionate transaminase / 5-aminovalerate transaminase: ECNIH4_08290.
- (9Z,12Z,15Z)-Octadecatrienoic acid <=> Phosphatidylcholine. Phosphatidylcholine + H2O <=> 1-Acyl-sn-glycero-3-phosphocholine + (9Z,12Z,15Z)-Octadecatrienoic acid (R07859, EC 3.1.1.4). Catalysed by phospholipase A1/A2: ECNIH4_21825.
- (9Z,12Z,15Z)-Octadecatrienoic acid <=> Phosphatidylcholine. Phosphatidylcholine + H2O <=> 2-Acyl-sn-glycero-3-phosphocholine + (9Z,12Z,15Z)-Octadecatrienoic acid (R07860, EC 3.1.1.32). Catalysed by phospholipase A1/A2: ECNIH4_21825.
- D-Phenylalanine <=> Phenylpyruvate. D-Phenylalanine + H2O + Quinone <=> Phenylpyruvate + Ammonia + Hydroquinone (R01374, EC 1.4.5.1). Catalysed by D-amino-acid dehydrogenase: ECNIH4_09620.
- Phenylacetic acid <=> Phenylacetaldehyde. Phenylacetaldehyde + NAD+ + H2O <=> Phenylacetic acid + NADH + H+ (R02536, EC 1.2.1.39). Catalysed by phenylacetaldehyde dehydrogenase: ECNIH4_12440.
- L-Phenylalanine <=> N-Acetyl-L-phenylalanine. Acetyl-CoA + L-Phenylalanine <=> CoA + N-Acetyl-L-phenylalanine (R00693, EC 2.3.1.53). Catalysed by L-phenylalanine/L-methionine N-acetyltransferase: ECNIH4_21350.
- L-Phenylalanine <=> 2-Phenylacetamide. L-Phenylalanine + Oxygen <=> 2-Phenylacetamide + CO2 (R00698, EC 1.11.1.21). Catalysed by catalase-peroxidase: ECNIH4_22175.
- 4-Hydroxyphenylacetaldehyde <=> 4-Hydroxyphenylacetate. 4-Hydroxyphenylacetaldehyde + NAD+ + H2O <=> 4-Hydroxyphenylacetate + NADH + H+ (R02695, EC 1.2.1.39). Catalysed by phenylacetaldehyde dehydrogenase: ECNIH4_12440.
- 4-Hydroxyphenylacetate <=> 3,4-Dihydroxyphenylacetate. 4-Hydroxyphenylacetate + Oxygen + NADH + H+ <=> 3,4-Dihydroxyphenylacetate + NAD+ + H2O (R02698, EC 1.14.14.9). Catalysed by 4-hydroxyphenylacetate 3-monooxygenase: ECNIH4_19900; flavin reductase (NADH): hpaC.
- Mandelonitrile <=> Prunasin. Prunasin + H2O <=> Mandelonitrile + D-Glucose (R02558, EC 3.2.1.21). Catalysed by beta-glucosidase: ECNIH4_07700.
- Prunasin <=> Amygdalin. Prunasin + D-Glucose <=> Amygdalin + H2O (R02985, EC 3.2.1.21). Catalysed by beta-glucosidase: ECNIH4_07700.
- Quercetin <=> Isoquercitrin. Isoquercitrin + H2O <=> Quercetin + beta-D-Glucose (R13065, EC 3.2.1.21). Catalysed by beta-glucosidase: ECNIH4_07700.
- 4-Coumaryl alcohol <=> p-Hydroxyphenyl lignin (R04007, EC 1.11.1.21). Catalysed by catalase-peroxidase: ECNIH4_22175.
- Coniferyl alcohol <=> Guaiacyl lignin (R02596, EC 1.11.1.21). Catalysed by catalase-peroxidase: ECNIH4_22175.
- Sinapyl alcohol <=> Syringyl lignin (R03919, EC 1.11.1.21). Catalysed by catalase-peroxidase: ECNIH4_22175.
- Itaconate <=> Itaconyl-CoA. ATP + Itaconate + CoA <=> ADP + Orthophosphate + Itaconyl-CoA (R02404, EC 6.2.1.5). Catalysed by succinyl-CoA synthetase alpha subunit: ECNIH4_16050; succinyl-CoA synthetase beta subunit: sucC.
- Glycerone phosphate <=> Methylglyoxal. Glycerone phosphate <=> Methylglyoxal + Orthophosphate (R01016, EC 4.2.3.3). Catalysed by methylglyoxal synthase: mgsA (ECNIH4_14775).
- 2-Deoxy-5-keto-D-gluconic acid 6-phosphate <=> 2-Deoxy-5-keto-D-gluconic acid. 2-Deoxy-5-keto-D-gluconic acid + ATP <=> 2-Deoxy-5-keto-D-gluconic acid 6-phosphate + ADP (R05661, EC 2.7.1.92). Catalysed by 5-dehydro-2-deoxygluconokinase: ECNIH4_06405.
- D-Ribulose 5-phosphate <=> D-Ribulose. ATP + D-Ribulose <=> ADP + D-Ribulose 5-phosphate (R01526, EC 2.7.1.16). Catalysed by L-ribulokinase: ECNIH4_19300.
- GTP <=> GMP. GTP + H2O <=> GMP + Diphosphate (R00426, EC 3.6.1.9). Catalysed by nucleoside triphosphate diphosphatase: mazG.
- GTP <=> Guanosine 3'-diphosphate 5'-triphosphate. ATP + GTP <=> AMP + Guanosine 3'-diphosphate 5'-triphosphate (R00429, EC 2.7.6.5). Catalysed by GTP pyrophosphokinase: relA (ECNIH4_04865); GTP diphosphokinase / guanosine-3',5'-bis(diphosphate) 3'-diphosphatase: ECNIH4_00650.
- Guanosine 3'-diphosphate 5'-triphosphate <=> Guanosine 3',5'-bis(diphosphate). Guanosine 3'-diphosphate 5'-triphosphate + H2O <=> Guanosine 3',5'-bis(diphosphate) + Orthophosphate (R03409, EC 3.6.1.11, 3.6.1.40). Catalysed by exopolyphosphatase / guanosine-5'-triphosphate,3'-diphosphate pyrophosphatase: ECNIH4_06450, ECNIH4_22000.
- Guanosine 3',5'-bis(diphosphate) <=> GDP. Guanosine 3',5'-bis(diphosphate) + H2O <=> GDP + Diphosphate (R00336, EC 3.1.7.2). Catalysed by GTP diphosphokinase / guanosine-3',5'-bis(diphosphate) 3'-diphosphatase: ECNIH4_00650.
- GDP <=> GTP. GTP + Pyruvate <=> GDP + Phosphoenolpyruvate (R00430, EC 2.7.1.40). Catalysed by pyruvate kinase: ECNIH4_09305, ECNIH4_13235.
- GTP <=> 3',5'-Cyclic GMP. GTP <=> 3',5'-Cyclic GMP + Diphosphate (R00434, EC 4.6.1.1). Catalysed by adenylate cyclase, class 1: cyaA (ECNIH4_21880).
- GMP <=> Guanosine. ATP + Guanosine <=> ADP + GMP (R01228, EC 2.7.1.73). Catalysed by inosine kinase: ECNIH4_17325.
- Guanine <=> GMP. GMP + Diphosphate <=> Guanine + 5-Phospho-alpha-D-ribose 1-diphosphate (R01229, EC 2.4.2.22, 2.4.2.8). Catalysed by hypoxanthine phosphoribosyltransferase: ECNIH4_18925; xanthine phosphoribosyltransferase: ECNIH4_18345.
- Xanthine <=> Xanthosine 5'-phosphate. Xanthosine 5'-phosphate + Diphosphate <=> Xanthine + 5-Phospho-alpha-D-ribose 1-diphosphate (R02142, EC 2.4.2.22, 2.4.2.8). Catalysed by hypoxanthine phosphoribosyltransferase: ECNIH4_18925; xanthine phosphoribosyltransferase: ECNIH4_18345.
- Xanthosine 5'-phosphate <=> Xanthosine. Xanthosine 5'-phosphate + H2O <=> Xanthosine + Orthophosphate (R02719, EC 3.1.3.5). Catalysed by 5'-nucleotidase: ECNIH4_16235; 5'/3'-nucleotidase: surE; 5'-nucleotidase / UDP-sugar diphosphatase: ushA.
- Xanthosine <=> Xanthine. Xanthosine + Orthophosphate <=> Xanthine + alpha-D-Ribose 1-phosphate (R02297, EC 2.4.2.1). Catalysed by purine-nucleoside phosphorylase: ECNIH4_06730; purine-nucleoside phosphorylase: deoD; purine/pyrimidine-nucleoside phosphorylase: ECNIH4_17810.
- dGTP <=> dGMP. dGTP + H2O <=> dGMP + Diphosphate (R01855, EC 3.6.1.-). Catalysed by XTP/dITP diphosphohydrolase: ECNIH4_04130.
- dGTP <=> Deoxyguanosine. dGTP + H2O <=> Deoxyguanosine + Triphosphate (R01856, EC 3.1.5.1). Catalysed by dGTPase: dgt (ECNIH4_18735).
- Deoxyguanosine <=> dGMP. dGMP + H2O <=> Deoxyguanosine + Orthophosphate (R01968, EC 3.1.3.5, 3.1.3.89). Catalysed by 5'-nucleotidase: ECNIH4_16235; 5'/3'-nucleotidase: surE; 5'-deoxynucleotidase: ECNIH4_07155; 5'-nucleotidase / UDP-sugar diphosphatase: ushA.
- Deoxyguanosine <=> Guanine. Deoxyguanosine + Orthophosphate <=> Guanine + 2-Deoxy-D-ribose 1-phosphate (R01969, EC 2.4.2.1). Catalysed by purine-nucleoside phosphorylase: ECNIH4_06730; purine-nucleoside phosphorylase: deoD.
- GTP <=> dGTP. GTP + Formate <=> dGTP + CO2 + H2O (R11633, EC 1.1.98.6). Catalysed by ribonucleoside-triphosphate reductase (formate): ECNIH4_20370.
- Dihydrofolate <=> Folate. Dihydrofolate + NAD+ <=> Folate + NADH + H+ (R02235, EC 1.5.1.3). Catalysed by dihydrofolate reductase: folA; dihydrofolate reductase (trimethoprim resistance protein): ECNIH4_23410.
- Folate <=> Tetrahydrofolate. Tetrahydrofolate + 2 NAD+ <=> Folate + 2 NADH + 2 H+ (R00937, EC 1.5.1.3). Catalysed by dihydrofolate reductase: folA; dihydrofolate reductase (trimethoprim resistance protein): ECNIH4_23410.
- Tetrahydrofolate <=> 10-Formyltetrahydrofolate. 10-Formyltetrahydrofolate + H2O <=> Formate + Tetrahydrofolate (R00944, EC 3.5.1.10). Catalysed by formyltetrahydrofolate deformylase: ECNIH4_10120.
- Folinic acid <=> 5,10-Methenyltetrahydrofolate. ATP + Folinic acid + H+ <=> ADP + Orthophosphate + 5,10-Methenyltetrahydrofolate (R02301, EC 6.3.3.2). Catalysed by 5-formyltetrahydrofolate cyclo-ligase: ECNIH4_04375.
- Tetrahydrofolate <=> 10-Formyltetrahydrofolate. L-Methionyl-tRNA + 10-Formyltetrahydrofolate <=> Tetrahydrofolate + N-Formylmethionyl-tRNA (R03940, EC 2.1.2.9). Catalysed by methionyl-tRNA formyltransferase: fmt (ECNIH4_02440).
- Tetrahydrofolate <=> 5,10-Methenyltetrahydrofolate. 5'-Phosphoribosylglycinamide + 5,10-Methenyltetrahydrofolate + H2O <=> 5'-Phosphoribosyl-N-formylglycinamide + Tetrahydrofolate (R04326, EC 2.1.2.2). Catalysed by phosphoribosylglycinamide formyltransferase 1: purN.
- Folate <=> Tetrahydrofolate. Tetrahydrofolate + 2 NADP+ <=> Folate + 2 NADPH + 2 H+ (R00940, EC 1.5.1.3). Catalysed by dihydrofolate reductase: folA; dihydrofolate reductase (trimethoprim resistance protein): ECNIH4_23410.
- Dihydrofolate <=> Folate. Dihydrofolate + NADP+ <=> Folate + NADPH + H+ (R02236, EC 1.5.1.3). Catalysed by dihydrofolate reductase: folA; dihydrofolate reductase (trimethoprim resistance protein): ECNIH4_23410.
- Thiosulfate <=> Sulfite. Thiosulfate + Cyanide ion <=> Sulfite + Thiocyanate (R01931, EC 2.8.1.1). Catalysed by thiosulfate/3-mercaptopyruvate sulfurtransferase: sseA; thiosulfate sulfurtransferase: glpE (ECNIH4_01795).
- P1,P4-Bis(5'-adenosyl)tetraphosphate <=> ADP. P1,P4-Bis(5'-adenosyl)tetraphosphate + H2O <=> 2 ADP (R00125, EC 3.6.1.41). Catalysed by bis(5'-nucleosyl)-tetraphosphatase (symmetrical): apaH (ECNIH4_19360).
- AMP <=> Adenine. AMP + H2O <=> Adenine + D-Ribose 5-phosphate (R00182, EC 3.2.2.4). Catalysed by AMP nucleosidase: ECNIH4_08215; pyrimidine/purine-5'-nucleotide nucleosidase: ECNIH4_04805.
- Adenosine <=> Adenine. Adenosine + Orthophosphate <=> Adenine + alpha-D-Ribose 1-phosphate (R01561, EC 2.4.2.1). Catalysed by purine-nucleoside phosphorylase: ECNIH4_06730; purine-nucleoside phosphorylase: deoD; purine-nucleoside/S-methyl-5'-thioadenosine phosphorylase / adenosine deaminase: ECNIH4_05935; purine/pyrimidine-nucleoside phosphorylase: ECNIH4_17810.
- AMP <=> Adenine. AMP + Diphosphate <=> Adenine + 5-Phospho-alpha-D-ribose 1-diphosphate (R00190, EC 2.4.2.7). Catalysed by adenine phosphoribosyltransferase: ECNIH4_17360.
- ATP <=> AMP. ATP + H2O <=> AMP + Diphosphate (R00087, EC 3.6.1.9). Catalysed by nucleoside triphosphate diphosphatase: mazG.
- ATP <=> 3',5'-Cyclic AMP. ATP <=> 3',5'-Cyclic AMP + Diphosphate (R00089, EC 4.6.1.1). Catalysed by adenylate cyclase, class 1: cyaA.
- 3',5'-Cyclic AMP <=> AMP. 3',5'-Cyclic AMP + H2O <=> AMP (R00191, EC 3.1.4.53). Catalysed by 3',5'-cyclic-AMP phosphodiesterase: ECNIH4_03710.
- dATP <=> dADP. dATP + Pyruvate <=> dADP + Phosphoenolpyruvate (R01138, EC 2.7.1.40). Catalysed by pyruvate kinase: ECNIH4_09305, ECNIH4_13235.
- dADP <=> dAMP. ATP + dAMP <=> ADP + dADP (R01547, EC 2.7.4.3). Catalysed by adenylate kinase: adk.
- dAMP <=> Deoxyadenosine. dAMP + H2O <=> Deoxyadenosine + Orthophosphate (R02088, EC 3.1.3.5, 3.1.3.89). Catalysed by 5'-nucleotidase: ECNIH4_16235; 5'/3'-nucleotidase: surE; 5'-deoxynucleotidase: ECNIH4_07155; 5'-nucleotidase / UDP-sugar diphosphatase: ushA.
- Deoxyadenosine <=> Deoxyinosine. Deoxyadenosine + H2O <=> Deoxyinosine + Ammonia (R02556, EC 3.5.4.4). Catalysed by adenosine deaminase: ECNIH4_12945.
- Deoxyadenosine <=> Adenine. Deoxyadenosine + Orthophosphate <=> Adenine + 2-Deoxy-D-ribose 1-phosphate (R02557, EC 2.4.2.1). Catalysed by purine-nucleoside phosphorylase: ECNIH4_06730; purine-nucleoside phosphorylase: deoD.
- ATP <=> dATP. ATP + Formate <=> dATP + CO2 + H2O (R11634, EC 1.1.98.6). Catalysed by ribonucleoside-triphosphate reductase (formate): ECNIH4_20370.
- Methanesulfonic acid <=> Sulfite. Methanesulfonic acid + Reduced FMN + Oxygen <=> FMN + Sulfite + H2O + Formaldehyde (R10206, EC 1.14.14.34, 1.14.14.5). Catalysed by FMN reductase: ECNIH4_14870; alkanesulfonate monooxygenase: ECNIH4_14880.
- Dimethyl sulfide <=> Dimethyl sulfoxide. Dimethyl sulfide + Menaquinone + H2O <=> Dimethyl sulfoxide + Menaquinol (R09501, EC 1.8.5.3). Catalysed by anaerobic dimethyl sulfoxide reductase subunit A: ECNIH4_15065; anaerobic dimethyl sulfoxide reductase subunit B: ECNIH4_15060; anaerobic dimethyl sulfoxide reductase subunit C: ECNIH4_15055.
- L-Methionine <=> L-Methionine S-oxide. L-Methionine + Thioredoxin disulfide + H2O <=> L-Methionine S-oxide + Thioredoxin (R02025, EC 1.8.4.14). Catalysed by L-methionine (R)-S-oxide reductase: ECNIH4_09405.
- Cob(I)yrinate a,c diamide <=> Adenosyl cobyrinate a,c diamide. Cob(I)yrinate a,c diamide + ATP <=> Adenosyl cobyrinate a,c diamide + Triphosphate (R05220, EC 2.5.1.17). Catalysed by cob(I)alamin adenosyltransferase: ECNIH4_18120; cob(I)alamin adenosyltransferase: ECNIH4_10550.
